Path2Models BMID000000142321: Arachidonic acid metabolism
Organism: Enterobacteriaceae bacterium (strain FGI 57)
4 reactions and 3 genes.
The model assigns no subsystems; reactions are grouped by the KEGG pathway of their KEGG reaction, so a group may be only a fragment of its pathway. Arrows are two-way because the pipeline did not curate directions.

reaction | equation | compartment | EC | gene rule | PMID
MNXR17089_i: Glutathione: 15-HPETE oxidoreductase | 15(S)-HPETE(1-) + 2 glutathione <=> glutathione disulfide(2-) + H2O + 15(S)-HETE(1-) | intracellular | 1.11.1.9 | D782_1947 | -
MNXR60350_i: Glutathione: 5-HPETE oxidoreductase | 2 glutathione + 5(S)-HPTE <=> glutathione disulfide(2-) + H2O + 5-hydroxy-6E,8Z,11Z,14Z-icosatetraenoate | intracellular | 1.11.1.9 | D782_1947 | -
MNXR48431_i: Phosphatidylcholine 2-acylhydrolase | arachidonate + 1-acylglycerophosphocholine <=> a 1,2-diacyl-sn-glycero-3-phosphocholine + H2O | intracellular | 3.1.1.4 | D782_4333 | -
MNXR59551_i: (5-Glutamyl)-peptide:amino-acid 5-glutamyltransferase | H(+) + an L-amino acid + leukotriene C4 <=> 5-L-glutamyl amino acid + leukotriene D4 | intracellular | 2.3.2.2 | D782_0275 | -

Genes: D782_1947, D782_4333, D782_0275